Cardiolipin Biosynthesis CL(15:0/a-15:0/18:0/i-21:0) (SMP0662888)

Organism: Rattus norvegicus
Category: Metabolite Pathway / Metabolic
Propagated by homology from SMP0222374

Summary:
Cardiolipin (CL) is an important component of the inner mitochondrial membrane where it constitutes about 20% of the total lipid composition. It is essential for the optimal function of numerous enzymes that are involved in mitochondrial energy metabolism (Wikipedia). Cardiolipin biosynthesis occurs mainly in the mitochondria, but there also exists an alternative synthesis route for CDP-diacylglycerol that takes place in the endoplasmic reticulum. This second route may supplement this pathway. All membrane-localized enzymes are coloured dark green in the image. First, dihydroxyacetone phosphate (or glycerone phosphate) from glycolysis is used by the cytosolic enzyme glycerol-3-phosphate dehydrogenase [NAD(+)] to synthesize sn-glycerol 3-phosphate. Second, the mitochondrial outer membrane enzyme glycerol-3-phosphate acyltransferase esterifies an acyl-group to the sn-1 position of sn-glycerol 3-phosphate to form 1-acyl-sn-glycerol 3-phosphate (lysophosphatidic acid or LPA). Third, the enzyme 1-acyl-sn-glycerol-3-phosphate acyltransferase converts LPA into phosphatidic acid (PA or 1,2-diacyl-sn-glycerol 3-phosphate) by esterifying an acyl-group to the sn-2 position of the glycerol backbone. PA is then transferred to the inner mitochondrial membrane to continue cardiolipin synthesis. Fourth, magnesium-dependent phosphatidate cytidylyltransferase catalyzes the conversion of PA into CDP-diacylglycerol. Fifth, CDP-diacylglycerol--glycerol-3-phosphate 3-phosphatidyltransferase synthesizes phosphatidylglycerophosphate (PGP). Sixth, phosphatidylglycerophosphatase and protein-tyrosine phosphatase dephosphorylates PGP to form phosphatidylglycerol (PG). Last, cardiolipin synthase catalyzes the synthesis of cardiolipin by transferring a phosphatidyl group from a second CDP-diacylglycerol to PG. It requires a divalent metal cation cofactor.

References:
PMID 15057822, PMID 22673903, PMID 15489334, PMID 15632090